Carbon fixation in photosynthetic organisms in Ligilactobacillus salivarius UCC118
Subsystem of KBase model GCF_000008925.1, a genome-scale metabolic model of Ligilactobacillus salivarius UCC118. It holds 3 reactions and 4 genes.
The model file names no subsystems; reactions are grouped by the subsystem or pathway that their identifiers have in BiGG, VMH, KEGG or MetaCyc, so a group may be only a fragment of its pathway.

- Sedoheptulose 1,7-bisphosphate ⇌ Glycerone-phosphate + D-Erythrose4-phosphate in the cytosol. Sedoheptulose 1,7-bisphosphate D-glyceraldehyde-3-phosphate-lyase (EC 4.1.2.-, 4.1.2.13), encoded by LSL_0406. KEGG R01829.
- D-fructose-6-phosphate + Glyceraldehyde3-phosphate ⇌ D-Xylulose5-phosphate + D-Erythrose4-phosphate in the cytosol. D-Fructose 6-phosphate:D-glyceraldehyde-3-phosphate glycolaldehyde transferase (EC 2.2.1.1), encoded by LSL_1946. KEGG R01067.
- Phosphate + D-fructose-6-phosphate → H2O + Acetylphosphate + D-Erythrose4-phosphate in the cytosol. D-fructose-6-phosphate D-erythrose-4-phosphate-lyase (adding phosphate; acetyl-phosphate-forming) (EC 4.1.2.22), encoded by LSL_1956 and LSL_1509. KEGG R00761.

Genes: LSL_0406, LSL_1956, LSL_1509, LSL_1946